AGORA2 Eubacterium rectale DSM 17629: Phenylalanine metabolism
Organism: Eubacterium rectale DSM 17629
12 reactions and 16 genes.

reaction | equation | compartment | EC | gene rule | PMID
DDPA: 3-deoxy-D-arabino-heptulosonate 7-phosphate synthetase | D-Erythrose 4-phosphate + H2O + Phosphoenolpyruvate => 2-Dehydro-3-deoxy-D-arabino-heptonate 7-phosphate + phosphate | cytosol | 4.1.2.15 | unknown gene and EUR_17920 and unknown gene | -
DHQS: 3-dehydroquinate synthase | 2-Dehydro-3-deoxy-D-arabino-heptonate 7-phosphate => 3-Dehydroquinate + phosphate | cytosol | 4.2.3.4 | EUR_09690 | -
DHQTi: 3-dehydroquinate dehydratase, irreversible | 3-Dehydroquinate => 3-Dehydroshikimate + H2O | cytosol | 4.2.1.10 | EUR_24330 | -
SHK3Dr: shikimate dehydrogenase | 3-Dehydroshikimate + H+ + NADPH <=> NADP+ + Shikimate | cytosol | 1.1.1.25 | EUR_24270 or EUR_24310 | -
SHKK: shikimate kinase | ATP + Shikimate => ADP + H+ + Shikimate 5-phosphate | cytosol | 2.7.1.71 | 657318.4.1497_1.peg or 657318.4.2276_10_1.peg | -
PSCVT: 3-phosphoshikimate 1-carboxyvinyltransferase | Phosphoenolpyruvate + Shikimate 5-phosphate <=> 5-O-(1-Carboxyvinyl)-3-phosphoshikimate + phosphate | cytosol | 2.5.1.19 | 657318.4.1403_6.peg | -
CHORS: chorismate synthase | 5-O-(1-Carboxyvinyl)-3-phosphoshikimate => chorismate + phosphate | cytosol | 4.2.3.5 | 657318.4.1254_9.peg | -
CHORM: chorismate mutase | chorismate => Prephenate | cytosol | 5.4.99.5 | 657318.4.1379_10_13.peg or 657318.4.2276_10_1.peg | -
LARGNAT: L-arogenate:2-oxoglutarate aminotransferase | L-Arogenate + Oxaloacetate <=> L-aspartate + Prephenate | cytosol | 2.6.1.57 | 657318.4.1675_21.peg or 657318.4.2125_16_21.peg or 657318.4.2125_16_21.peg or 657318.4.2180_20.peg or 657318.4.473_21.peg | -
PPNDH: prephenate dehydratase | H+ + Prephenate => CO2 + H2O + keto-phenylpyruvate | cytosol | 4.2.1.51 | 657318.4.1379_10_13.peg | -
PHETA1: Phenylalanine Transaminase | 2-Oxoglutarate + L-phenylalanine <=> L-glutamate + keto-phenylpyruvate | cytosol | 2.6.1.1, 2.6.1.42, 2.6.1.5, 2.6.1.57, 2.6.1.58, 2.6.1.9 | 657318.4.1675_21.peg or 657318.4.2125_16_21.peg or 657318.4.2125_16_21.peg or 657318.4.2180_20.peg or 657318.4.473_21.peg | -
HOPNTAL: 4-hydroxy-2-oxopentanoate aldolase | 4-Hydroxy-2-oxopentanoate => Acetaldehyde + Pyruvate | cytosol | 4.1.3.39 | EUR_22860 or EUR_08580 | -